A KEGG organism pathway
Organism: Methanocaldococcus fervens (Prokaryotes > Archaea > Methanobacteriota > Methanocaldococcus) (part 4 of 4)
Projected from a reference pathway through KEGG orthologs, so not all of it need apply to this organism.

Further reactions
IMP <=> Inosine. IMP + H2O <=> Inosine + Orthophosphate (R01126, EC 3.1.3.5). Catalysed by 5'/3'-nucleotidase: Mefer_0802.
AMP <=> Adenosine. AMP + H2O <=> Adenosine + Orthophosphate (R00183, EC 3.1.3.5). Catalysed by 5'/3'-nucleotidase: Mefer_0802.
Dethiobiotin <=> Biotin. Dethiobiotin + Sulfur donor + 2 S-Adenosyl-L-methionine + 2 e- + 2 H+ <=> Biotin + 2 L-Methionine + 2 5'-Deoxyadenosine (R01078, EC 2.8.1.6). Catalysed by biotin synthase: Mefer_1526.
ADP-glucose <=> Amylose. ADP-glucose + Amylose <=> ADP + Amylose (R02421, EC 2.4.1.21). Catalysed by starch synthase: Mefer_1515.
7,8-Dihydroneopterin 3'-triphosphate <=> 6-Pyruvoyltetrahydropterin. 7,8-Dihydroneopterin 3'-triphosphate <=> 6-Pyruvoyltetrahydropterin + Triphosphate (R04286, EC 4.2.3.12). Catalysed by 6-pyruvoyltetrahydropterin/6-carboxytetrahydropterin synthase: Mefer_0047.
Ammonia <=> L-Glutamine. ATP + L-Glutamate + Ammonia <=> ADP + Orthophosphate + L-Glutamine (R00253, EC 6.3.1.2). Catalysed by glutamine synthetase: Mefer_0175.
L-Aspartate <=> beta-Alanine. L-Aspartate <=> beta-Alanine + CO2 (R00489, EC 4.1.1.11). Catalysed by tyrosine decarboxylase / aspartate 1-decarboxylase: Mefer_1281.
D-Glucose 1-phosphate <=> dTDP-glucose. dTTP + D-Glucose 1-phosphate <=> Diphosphate + dTDP-glucose (R02328, EC 2.7.7.24). Catalysed by UDP-N-acetylglucosamine diphosphorylase / glucose-1-phosphate thymidylyltransferase / UDP-N-acetylgalactosamine diphosphorylase / glucosamine-1-phosphate N-acetyltransferase / galactosamine-1-phosphate N-acetyltransferase: Mefer_0780.
1D-myo-Inositol 3-phosphate <=> myo-Inositol. 1D-myo-Inositol 3-phosphate + H2O <=> myo-Inositol + Orthophosphate (R01187, EC 3.1.3.25). Catalysed by myo-inositol-1(or 4)-monophosphatase: Mefer_0344.
3'-Phosphoadenylyl sulfate <=> Sulfite. Thioredoxin + 3'-Phosphoadenylyl sulfate <=> Thioredoxin disulfide + Sulfite + Adenosine 3',5'-bisphosphate (R02021, EC 1.8.4.8). Catalysed by phosphoadenosine phosphosulfate reductase: Mefer_0417.
Dihydrolipoylprotein <=> Lipoylprotein. Dihydrolipoylprotein + NAD+ <=> Lipoylprotein + NADH + H+ (R03815, EC 1.8.1.4). Catalysed by dihydrolipoyl dehydrogenase: Mefer_0246.
UDP-alpha-D-galactose <=> UDP-glucose. UDP-glucose <=> UDP-alpha-D-galactose (R00291, EC 5.1.3.2). Catalysed by UDP-glucose 4-epimerase: Mefer_0469.
GMP <=> Guanosine. GMP + H2O <=> Guanosine + Orthophosphate (R01227, EC 3.1.3.5). Catalysed by 5'/3'-nucleotidase: Mefer_0802.
Phosphatidylserine <=> Phosphatidylethanolamine. Phosphatidylserine <=> Phosphatidylethanolamine + CO2 (R02055, EC 4.1.1.65). Catalysed by phosphatidylserine decarboxylase: Mefer_1182.
L-Arogenate <=> L-Phenylalanine. L-Arogenate <=> L-Phenylalanine + H2O + CO2 (R00691, EC 4.2.1.51). Catalysed by prephenate dehydratase: Mefer_0247.
Starch <=> D-Glucose 1-phosphate. Starch + Orthophosphate <=> Amylose + D-Glucose 1-phosphate (R02111, EC 2.4.1.1). Catalysed by glycogen phosphorylase: Mefer_1323.
D-Ribose 5-phosphate <=> 5-Phospho-alpha-D-ribose 1-diphosphate. ATP + D-Ribose 5-phosphate <=> AMP + 5-Phospho-alpha-D-ribose 1-diphosphate (R01049, EC 2.7.6.1). Catalysed by ribose-phosphate pyrophosphokinase: Mefer_1352.
D-Ribose 5-phosphate + D-Glyceraldehyde 3-phosphate + L-Glutamine <=> Pyridoxal phosphate. D-Ribose 5-phosphate + D-Glyceraldehyde 3-phosphate + L-Glutamine <=> Pyridoxal phosphate + L-Glutamate + 3 H2O + Orthophosphate (R10089, EC 4.3.3.6). Catalysed by pyridoxal 5'-phosphate synthase pdxS subunit: Mefer_0621; pyridoxal 5'-phosphate synthase pdxT subunit: Mefer_0727.
2-Oxoadipate <=> Glutaryl-CoA. 2-Oxoadipate + CoA + NAD+ <=> Glutaryl-CoA + CO2 + NADH + H+ (R01933, EC 1.2.1.-). Catalysed by dihydrolipoyl dehydrogenase: Mefer_0246.
L-Glutamate <=> L-Glutamine. L-Glutamine + H2O <=> L-Glutamate + Ammonia (R00256, EC 3.5.1.2, 6.3.5.5). Catalysed by carbamoyl-phosphate synthase large subunit: Mefer_0005, Mefer_0006; carbamoyl-phosphate synthase small subunit: Mefer_0635; phosphoribosylformylglycinamidine synthase subunit PurQ / glutaminase: Mefer_0265.
(4R)-4-Hydroxy-2-oxoglutarate <=> L-erythro-4-Hydroxyglutamate. L-erythro-4-Hydroxyglutamate + 2-Oxoglutarate <=> (4R)-4-Hydroxy-2-oxoglutarate + L-Glutamate (R05052, EC 2.6.1.1). Catalysed by aspartate aminotransferase: Mefer_0825.
Ammonia <=> Hydroxylamine. Ammonia + NAD+ + H2O <=> Hydroxylamine + NADH + H+ (R00143, EC 1.7.99.1). Catalysed by hydroxylamine reductase: Mefer_1043.
Acetate <=> Acetyl-CoA. ATP + Acetate + CoA <=> ADP + Acetyl-CoA + Orthophosphate (R00229, EC 6.2.1.13). Catalysed by acetate---CoA ligase (ADP-forming): Mefer_1374.
Acetate <=> Acetyl adenylate. ATP + Acetate <=> Diphosphate + Acetyl adenylate (R00316, EC 6.2.1.1). Catalysed by acetyl-CoA synthetase: Mefer_0312.
Acetyl adenylate <=> Acetyl-CoA. Acetyl adenylate + CoA <=> AMP + Acetyl-CoA (R00236, EC 6.2.1.1). Catalysed by acetyl-CoA synthetase: Mefer_0312.
Acetyl phosphate <=> Acetate. Acetyl phosphate + H2O <=> Acetate + Orthophosphate (R00317, EC 3.6.1.7). Catalysed by acylphosphatase: Mefer_1613.
Pyruvate <=> L-Cysteine. L-Cysteine + H2O <=> Hydrogen sulfide + Pyruvate + Ammonia (R00782, EC 4.4.1.28). Catalysed by L-cysteine desulfidase: Mefer_1194.
L-Cysteate <=> 3-Sulfopyruvate. L-Cysteate + 2-Oxoglutarate <=> 3-Sulfopyruvate + L-Glutamate (R02433, EC 2.6.1.1). Catalysed by aspartate aminotransferase: Mefer_0825.
3-Sulfinylpyruvate <=> 3-Sulfino-L-alanine. 3-Sulfino-L-alanine + 2-Oxoglutarate <=> 3-Sulfinylpyruvate + L-Glutamate (R02619, EC 2.6.1.1). Catalysed by aspartate aminotransferase: Mefer_0825.
Mercaptopyruvate <=> L-Cysteine. L-Cysteine + 2-Oxoglutarate <=> Mercaptopyruvate + Glutamate (R00896, EC 2.6.1.1). Catalysed by aspartate aminotransferase: Mefer_0825.
Phosphoenolpyruvate <=> Pyruvate. Nucleoside triphosphate + Pyruvate <=> NDP + Phosphoenolpyruvate (R02320, EC 2.7.1.40). Catalysed by pyruvate kinase: Mefer_0345.
Phosphoenolpyruvate <=> Enolpyruvoyl-2-diphospho-5'-guanosine. Phosphoenolpyruvate + GTP <=> Enolpyruvoyl-2-diphospho-5'-guanosine + Diphosphate (R12646, EC 2.7.7.105). Catalysed by 2-phospho-L-lactate/phosphoenolpyruvate guanylyltransferase: Mefer_1466.
Enolpyruvoyl-2-diphospho-5'-guanosine <=> Dehydro coenzyme F420-0. Enolpyruvoyl-2-diphospho-5'-guanosine + 7,8-Didemethyl-8-hydroxy-5-deazariboflavin <=> GMP + Dehydro coenzyme F420-0 (R12648, EC 2.7.8.28). Catalysed by LPPG:FO 2-phospho-L-lactate transferase: Mefer_0031.
2-Oxoglutarate <=> Succinyl-CoA. 2-Oxoglutarate + CoA + NAD+ <=> Succinyl-CoA + CO2 + NADH + H+ (R08549, EC 1.2.1.105). Catalysed by dihydrolipoyl dehydrogenase: Mefer_0246.
D-Glutamate <=> D-Glutamine. D-Glutamine + H2O <=> D-Glutamate + Ammonia (R01579, EC 3.5.1.2). Catalysed by phosphoribosylformylglycinamidine synthase subunit PurQ / glutaminase: Mefer_0265.
5'-Methylthioadenosine <=> 5'-S-Methyl-5'-thioinosine. 5'-Methylthioadenosine + H2O <=> 5'-S-Methyl-5'-thioinosine + Ammonia (R09660, EC 3.5.4.31). Catalysed by 5-methylthioadenosine/S-adenosylhomocysteine deaminase: Mefer_1477.
5'-S-Methyl-5'-thioinosine <=> S-Methyl-5-thio-D-ribose 1-phosphate. 5'-S-Methyl-5'-thioinosine + Orthophosphate <=> Hypoxanthine + S-Methyl-5-thio-D-ribose 1-phosphate (R09668, EC 2.4.2.44). Catalysed by 5'-methylthioinosine phosphorylase: Mefer_0904.
Itaconate <=> Itaconyl-CoA. ATP + Itaconate + CoA <=> ADP + Orthophosphate + Itaconyl-CoA (R02404, EC 6.2.1.5). Catalysed by succinyl-CoA synthetase alpha subunit: Mefer_0375; succinyl-CoA synthetase beta subunit: Mefer_0470.
D-Fructose 1,6-bisphosphate <=> 6-Deoxy-5-ketofructose 1-phosphate. Methylglyoxal + D-Fructose 1,6-bisphosphate <=> D-Glyceraldehyde 3-phosphate + 6-Deoxy-5-ketofructose 1-phosphate (R10049, EC 2.2.1.11). Catalysed by fructose-bisphosphate aldolase / 6-deoxy-5-ketofructose 1-phosphate synthase: Mefer_0658.
6-Deoxy-5-ketofructose 1-phosphate <=> 2-Amino-3,7-dideoxy-D-threo-hept-6-ulosonic acid. L-Aspartate 4-semialdehyde + 6-Deoxy-5-ketofructose 1-phosphate <=> 2-Amino-3,7-dideoxy-D-threo-hept-6-ulosonic acid + Hydroxypyruvaldehyde phosphate (R08568, EC 2.2.1.10). Catalysed by fructose-bisphosphate aldolase / 2-amino-3,7-dideoxy-D-threo-hept-6-ulosonate synthase: Mefer_1187.
2-Amino-3,7-dideoxy-D-threo-hept-6-ulosonic acid <=> 3-Dehydroquinate. 2-Amino-3,7-dideoxy-D-threo-hept-6-ulosonic acid + H2O + NAD+ <=> 3-Dehydroquinate + Ammonia + NADH + H+ (R08569, EC 1.4.1.24). Catalysed by 3-dehydroquinate synthase II: Mefer_0373.
GDP <=> GTP. GTP + Pyruvate <=> GDP + Phosphoenolpyruvate (R00430, EC 2.7.1.40). Catalysed by pyruvate kinase: Mefer_0345.
GTP <=> 3',5'-Cyclic GMP. GTP <=> 3',5'-Cyclic GMP + Diphosphate (R00434, EC 4.6.1.1). Catalysed by adenylate cyclase, class 2: Mefer_0438.
GMP <=> Guanosine. ATP + Guanosine <=> ADP + GMP (R01228, EC 2.7.1.73). Catalysed by nucleoside kinase: Mefer_1313.
Xanthosine 5'-phosphate <=> Xanthosine. Xanthosine 5'-phosphate + H2O <=> Xanthosine + Orthophosphate (R02719, EC 3.1.3.5). Catalysed by 5'/3'-nucleotidase: Mefer_0802.
dGTP <=> dGMP. dGTP + H2O <=> dGMP + Diphosphate (R01855, EC 3.6.1.-). Catalysed by XTP/dITP diphosphohydrolase: Mefer_0455.
Deoxyguanosine <=> dGMP. dGMP + H2O <=> Deoxyguanosine + Orthophosphate (R01968, EC 3.1.3.5). Catalysed by 5'/3'-nucleotidase: Mefer_0802.
GTP <=> 2-Amino-5-formylamino-6-(5-phospho-D-ribosylamino)pyrimidin-4(3H)-one. GTP + 3 H2O <=> 2-Amino-5-formylamino-6-(5-phospho-D-ribosylamino)pyrimidin-4(3H)-one + 2 Orthophosphate (R07306, EC 3.5.4.29). Catalysed by GTP cyclohydrolase IIa: Mefer_0498.
2-Amino-5-formylamino-6-(5-phospho-D-ribosylamino)pyrimidin-4(3H)-one <=> 2,5-Diamino-6-(5-phospho-D-ribosylamino)pyrimidin-4(3H)-one. 2-Amino-5-formylamino-6-(5-phospho-D-ribosylamino)pyrimidin-4(3H)-one + H2O <=> 2,5-Diamino-6-(5-phospho-D-ribosylamino)pyrimidin-4(3H)-one + Formate (R09374, EC 3.5.1.102). Catalysed by 2-amino-5-formylamino-6-ribosylaminopyrimidin-4(3H)-one 5'-monophosphate deformylase: Mefer_0820.
GTP <=> 7,8-Dihydroneopterin 2',3'-cyclic phosphate. GTP + H2O <=> 7,8-Dihydroneopterin 2',3'-cyclic phosphate + Formate + Diphosphate (R10348, EC 3.5.4.39). Catalysed by GTP cyclohydrolase IV: Mefer_1030.
7,8-Dihydroneopterin 2',3'-cyclic phosphate <=> Dihydroneopterin phosphate. 7,8-Dihydroneopterin 2',3'-cyclic phosphate + H2O <=> Dihydroneopterin phosphate (R10344, EC 3.1.4.56). Catalysed by 7,8-dihydroneopterin 2',3'-cyclic phosphate phosphodiesterase: Mefer_0929.
7,8-Dihydroneopterin 2',3'-cyclic phosphate <=> 7,8-Dihydroneopterin 2'-phosphate. 7,8-Dihydroneopterin 2',3'-cyclic phosphate + H2O <=> 7,8-Dihydroneopterin 2'-phosphate (R10345, EC 3.1.4.56). Catalysed by 7,8-dihydroneopterin 2',3'-cyclic phosphate phosphodiesterase: Mefer_0929.
GTP <=> dGTP. GTP + Formate <=> dGTP + CO2 + H2O (R11633, EC 1.1.98.6). Catalysed by ribonucleoside-triphosphate reductase (formate): Mefer_0922.
AMP <=> Adenine. AMP + Diphosphate <=> Adenine + 5-Phospho-alpha-D-ribose 1-diphosphate (R00190, EC 2.4.2.7). Catalysed by adenine phosphoribosyltransferase: Mefer_0731.
ATP <=> 3',5'-Cyclic AMP. ATP <=> 3',5'-Cyclic AMP + Diphosphate (R00089, EC 4.6.1.1). Catalysed by adenylate cyclase, class 2: Mefer_0438.
dATP <=> dADP. dATP + Pyruvate <=> dADP + Phosphoenolpyruvate (R01138, EC 2.7.1.40). Catalysed by pyruvate kinase: Mefer_0345.
dADP <=> dAMP. ATP + dAMP <=> ADP + dADP (R01547, EC 2.7.4.3). Catalysed by adenylate kinase: Mefer_0672; adenylate kinase: Mefer_0111.
dAMP <=> Deoxyadenosine. dAMP + H2O <=> Deoxyadenosine + Orthophosphate (R02088, EC 3.1.3.5). Catalysed by 5'/3'-nucleotidase: Mefer_0802.
ATP <=> dATP. ATP + Formate <=> dATP + CO2 + H2O (R11634, EC 1.1.98.6). Catalysed by ribonucleoside-triphosphate reductase (formate): Mefer_0922.
1-(5'-Phosphoribosyl)-5-amino-4-imidazolecarboxamide <=> 5-Amino-4-imidazolecarboxyamide. 1-(5'-Phosphoribosyl)-5-amino-4-imidazolecarboxamide + Diphosphate <=> 5-Amino-4-imidazolecarboxyamide + 5-Phospho-alpha-D-ribose 1-diphosphate (R04378, EC 2.4.2.7). Catalysed by adenine phosphoribosyltransferase: Mefer_0731.
IMP <=> Inosine. ATP + Inosine <=> ADP + IMP (R01131, EC 2.7.1.73). Catalysed by nucleoside kinase: Mefer_1313.
Hypoxanthine <=> Adenine. Adenine + H2O <=> Hypoxanthine + Ammonia (R01244, EC 3.5.4.2). Catalysed by adenine deaminase: Mefer_0127.
2-Oxobutanoate <=> Propanoyl-CoA. 2 Oxidized ferredoxin + 2-Oxobutanoate + CoA <=> 2 Reduced ferredoxin + Propanoyl-CoA + CO2 + 2 H+ (R01199, EC 1.2.7.1). Catalysed by pyruvate ferredoxin oxidoreductase alpha subunit: Mefer_0884; pyruvate ferredoxin oxidoreductase beta subunit: Mefer_0883; pyruvate ferredoxin oxidoreductase delta subunit: Mefer_0885; pyruvate ferredoxin oxidoreductase gamma subunit: Mefer_0886.
D-Fructose 1-phosphate <=> Glycerone phosphate. D-Fructose 1-phosphate <=> Glycerone phosphate + D-Glyceraldehyde (R02568, EC 4.1.2.13). Catalysed by fructose 1,6-bisphosphate aldolase/phosphatase: Mefer_0560; fructose-bisphosphate aldolase / 6-deoxy-5-ketofructose 1-phosphate synthase: Mefer_0658; fructose-bisphosphate aldolase / 2-amino-3,7-dideoxy-D-threo-hept-6-ulosonate synthase: Mefer_1187.
D-Fructose 1-phosphate <=> 6-Deoxy-5-ketofructose 1-phosphate. Methylglyoxal + D-Fructose 1-phosphate <=> D-Glyceraldehyde + 6-Deoxy-5-ketofructose 1-phosphate (R10050, EC 2.2.1.11). Catalysed by fructose-bisphosphate aldolase / 6-deoxy-5-ketofructose 1-phosphate synthase: Mefer_0658.
beta-D-Glucose <=> beta-D-Glucose 6-phosphate. beta-D-Glucose + ADP <=> beta-D-Glucose 6-phosphate + AMP (R09086, EC 2.7.1.147). Catalysed by ADP-dependent phosphofructokinase/glucokinase: Mefer_1517.
CMP <=> Cytidine. CMP + H2O <=> Cytidine + Orthophosphate (R00511, EC 3.1.3.5). Catalysed by 5'/3'-nucleotidase: Mefer_0802.
CMP <=> Cytidine. ATP + Cytidine <=> ADP + CMP (R00513, EC 2.7.1.213). Catalysed by nucleoside kinase: Mefer_1313.
CDP <=> CMP. ATP + CMP <=> ADP + CDP (R00512, EC 2.7.4.25). Catalysed by CMP/dCMP kinase: Mefer_0948.
dUDP <=> dUMP. ATP + dUMP <=> ADP + dUDP (R02098, EC 2.7.4.9). Catalysed by dTMP kinase: Mefer_0667.
dUTP <=> UTP. UTP + Formate <=> dUTP + CO2 + H2O (R11635, EC 1.1.98.6). Catalysed by ribonucleoside-triphosphate reductase (formate): Mefer_0922.
dCTP <=> dUMP. dCTP + 2 H2O <=> dUMP + Diphosphate + Ammonia (R07307, EC 3.5.4.30). Catalysed by dCTP deaminase (dUMP-forming): Mefer_1292.
CTP <=> dCTP. CTP + Formate <=> dCTP + CO2 + H2O (R11636, EC 1.1.98.6). Catalysed by ribonucleoside-triphosphate reductase (formate): Mefer_0922.
L-Serine <=> 5,10-Methylenetetrahydromethanopterin. L-Serine + 5,6,7,8-Tetrahydromethanopterin <=> 5,10-Methylenetetrahydromethanopterin + Glycine + H2O (R09099, EC 2.1.2.1). Catalysed by glycine hydroxymethyltransferase: Mefer_0958.
Protoporphyrin <=> Magnesium protoporphyrin. ATP + Protoporphyrin + Magnesium cation + H2O <=> ADP + Orthophosphate + Magnesium protoporphyrin + 2 H+ (R03877, EC 6.6.1.1). Catalysed by magnesium chelatase subunit I: Mefer_1197.
UMP <=> Uridine. UMP + H2O <=> Uridine + Orthophosphate (R00963, EC 3.1.3.5). Catalysed by 5'/3'-nucleotidase: Mefer_0802.
Riboflavin <=> FMN. CTP + Riboflavin <=> CDP + FMN (R08574, EC 2.7.1.161). Catalysed by riboflavin kinase, archaea type: Mefer_0604.
Thiamin diphosphate <=> Thiamin triphosphate. Thiamin diphosphate + ADP <=> Thiamin triphosphate + AMP (R11319, EC 2.7.4.3). Catalysed by adenylate kinase: Mefer_0672.
Inositol 1-phosphate <=> myo-Inositol. Inositol 1-phosphate + H2O <=> myo-Inositol + Orthophosphate (R01185, EC 3.1.3.25). Catalysed by myo-inositol-1(or 4)-monophosphatase: Mefer_0344.
L-Aspartate 4-semialdehyde <=> L-Homocysteine. Hydrogen sulfide + L-Aspartate 4-semialdehyde + 2 Reduced ferredoxin + 2 H+ <=> L-Homocysteine + H2O + 2 Oxidized ferredoxin (R12505, EC 2.8.1.16). Catalysed by L-aspartate semialdehyde sulfurtransferase: Mefer_0355; L-aspartate semialdehyde sulfurtransferase ferredoxin: Mefer_0356.
Nicotinate D-ribonucleotide <=> Nicotinate D-ribonucleoside. Nicotinate D-ribonucleotide + H2O <=> Nicotinate D-ribonucleoside + Orthophosphate (R03346, EC 3.1.3.5). Catalysed by 5'/3'-nucleotidase: Mefer_0802.
NAD+ <=> NADP+. ATP + NAD+ <=> ADP + NADP+ (R00104, EC 2.7.1.23). Catalysed by NAD+ kinase: Mefer_0065.
dGDP <=> dGTP. dGTP + Pyruvate <=> dGDP + Phosphoenolpyruvate (R01858, EC 2.7.1.40). Catalysed by pyruvate kinase: Mefer_0345.
dCDP <=> dCMP. ATP + dCMP <=> ADP + dCDP (R01665, EC 2.7.4.25). Catalysed by CMP/dCMP kinase: Mefer_0948.
Formylmethanofuran <=> Formate. Formylmethanofuran + H2O <=> Formate + Methanofuran (R08060, EC 1.2.7.12). Catalysed by formylmethanofuran dehydrogenase subunit A: Mefer_0155; formylmethanofuran dehydrogenase subunit B: Mefer_0243; formylmethanofuran dehydrogenase subunit C: Mefer_0153; formylmethanofuran dehydrogenase subunit D: Mefer_0156; 4Fe-4S ferredoxin: Mefer_0159; 4Fe-4S ferredoxin: Mefer_0158; 4Fe-4S ferredoxin: Mefer_0157; formylmethanofuran dehydrogenase subunit E: Mefer_0555.
Formate <=> CO2. Formate + Coenzyme F420 <=> CO2 + Reduced coenzyme F420 (R10797, EC 1.17.98.3). Catalysed by formate dehydrogenase (coenzyme F420) beta subunit: Mefer_0654; formate dehydrogenase (coenzyme F420) alpha subunit: Mefer_0653, Mefer_1009.
Links Coenzyme M + 5-Methyl-H4SPT and 2-(Methylthio)ethanesulfonate + Tetrahydrosarcinapterin. 5-Methyl-H4SPT + Coenzyme M + 2 Sodium cation(side 1) <=> Tetrahydrosarcinapterin + 2-(Methylthio)ethanesulfonate + 2 Sodium cation(side 2) (R12291, EC 7.2.1.4). Catalysed by tetrahydromethanopterin S-methyltransferase subunit A: Mefer_0943, Mefer_0944; tetrahydromethanopterin S-methyltransferase subunit B: Mefer_0942; tetrahydromethanopterin S-methyltransferase subunit C: Mefer_0941; tetrahydromethanopterin S-methyltransferase subunit D: Mefer_0940; tetrahydromethanopterin S-methyltransferase subunit E: Mefer_0939; tetrahydromethanopterin S-methyltransferase subunit G: Mefer_0945; tetrahydromethanopterin S-methyltransferase subunit H: Mefer_0946.
Indole <=> L-Tryptophan. L-Serine + Indole <=> L-Tryptophan + H2O (R00674, EC 4.2.1.20). Catalysed by tryptophan synthase alpha chain: Mefer_1260; tryptophan synthase beta chain: Mefer_1259.
Thymidine <=> dTMP. dTMP + H2O <=> Thymidine + Orthophosphate (R01569, EC 3.1.3.5). Catalysed by 5'/3'-nucleotidase: Mefer_0802.
Coenzyme F420 <=> Coenzyme F420-3. ATP + Coenzyme F420 + L-Glutamate <=> ADP + Coenzyme F420-3 + Orthophosphate (R09401, EC 6.3.2.32). Catalysed by gamma-F420-2:alpha-L-glutamate ligase: Mefer_1229.
Biotin <=> Biotinyl-5'-AMP. ATP + Biotin <=> Diphosphate + Biotinyl-5'-AMP (R01074, EC 6.3.4.15). Catalysed by BirA family transcriptional regulator, biotin operon repressor / biotin---[acetyl-CoA-carboxylase] ligase: Mefer_1504.
Biotinyl-5'-AMP <=> Holo-[carboxylase]. Biotinyl-5'-AMP + Apo-[carboxylase] <=> AMP + Holo-[carboxylase] (R05145, EC 6.3.4.15). Catalysed by BirA family transcriptional regulator, biotin operon repressor / biotin---[acetyl-CoA-carboxylase] ligase: Mefer_1504.
HCO3- <=> CO2. HCO3- + H+ <=> CO2 + H2O (R10092, EC 4.2.1.1). Catalysed by carbonic anhydrase: Mefer_0652.
Starch <=> Dextrin. Starch <=> Dextrin + Maltose (R02112, EC 3.2.1.1). Catalysed by alpha-amylase: Mefer_1511.
Maltodextrin <=> Maltose. Maltodextrin + H2O <=> Maltose (R11262, EC 3.2.1.1). Catalysed by alpha-amylase: Mefer_1511.
S-Adenosyl-L-homocysteine <=> S-Inosyl-L-homocysteine. S-Adenosyl-L-homocysteine + H2O <=> S-Inosyl-L-homocysteine + Ammonia (R00193, EC 3.5.4.28). Catalysed by 5-methylthioadenosine/S-adenosylhomocysteine deaminase: Mefer_1477.
S-Inosyl-L-homocysteine <=> L-Homocysteine. S-Inosyl-L-homocysteine + H2O <=> Inosine + L-Homocysteine (R12588, EC 3.13.1.9). Catalysed by S-inosyl-L-homocysteine hydrolase: Mefer_0890.
Reduced FMN <=> Prenylated FMNH2. Dimethylallyl phosphate + Reduced FMN <=> Prenylated FMNH2 + Orthophosphate (R11225, EC 2.5.1.129). Catalysed by flavin prenyltransferase: Mefer_0353.
5,6,7,8-Tetrahydromethanopterin + Formaldehyde <=> 5,10-Methylenetetrahydromethanopterin. 5,6,7,8-Tetrahydromethanopterin + Formaldehyde <=> 5,10-Methylenetetrahydromethanopterin + H2O (R08058, EC 4.2.1.147). Catalysed by bifunctional enzyme Fae/Hps: Mefer_1012.
Molybdoenzyme molybdenum cofactor <=> Guanylyl molybdenum cofactor. Molybdoenzyme molybdenum cofactor + GTP <=> Guanylyl molybdenum cofactor + Diphosphate (R11581, EC 2.7.7.77). Catalysed by molybdenum cofactor guanylyltransferase: Mefer_0960.
Propanoate <=> Propanoyl-CoA. ATP + Propanoate + CoA <=> ADP + Orthophosphate + Propanoyl-CoA (R00920, EC 6.2.1.13). Catalysed by acetate---CoA ligase (ADP-forming): Mefer_1374.
Propanoate <=> Propanoyl-CoA. ATP + Propanoate + CoA <=> AMP + Diphosphate + Propanoyl-CoA (R00925, EC 6.2.1.1). Catalysed by acetyl-CoA synthetase: Mefer_0312.
myo-Inositol 4-phosphate <=> myo-Inositol. myo-Inositol 4-phosphate + H2O <=> myo-Inositol + Orthophosphate (R01186, EC 3.1.3.25). Catalysed by myo-inositol-1(or 4)-monophosphatase: Mefer_0344.
D-Glucose 6-phosphate <=> D-Fructose 6-phosphate (R00771, EC 5.3.1.9). Catalysed by glucose-6-phosphate isomerase: Mefer_1516.
L-Fuculose 1-phosphate <=> Glycerone phosphate. L-Fuculose 1-phosphate <=> Glycerone phosphate + (S)-Lactaldehyde (R02262, EC 4.1.2.17). Catalysed by L-fuculose-phosphate aldolase: Mefer_0115.
L-Asparagine <=> L-Aspartate. ATP + L-Aspartate + L-Glutamine + H2O <=> AMP + Diphosphate + L-Asparagine + L-Glutamate (R00578, EC 6.3.5.4). Catalysed by asparagine synthase (glutamine-hydrolysing): Mefer_0302.
ITP <=> IDP. ITP + H2O <=> IDP + Orthophosphate (R00719, EC 3.6.1.73). Catalysed by inosine/xanthosine triphosphatase: Mefer_0366.
ITP <=> IMP. ITP + H2O <=> IMP + Diphosphate (R00720, EC 3.6.1.66). Catalysed by XTP/dITP diphosphohydrolase: Mefer_0455.
ITP <=> IDP. ATP + IDP <=> ADP + ITP (R00722, EC 2.7.4.6). Catalysed by nucleoside-diphosphate kinase: Mefer_0026.
Deoxycytidine <=> dCMP. dCMP + H2O <=> Deoxycytidine + Orthophosphate (R01664, EC 3.1.3.5). Catalysed by 5'/3'-nucleotidase: Mefer_0802.
(S)-Lactaldehyde <=> (S)-Lactate. (S)-Lactaldehyde + NAD+ + H2O <=> (S)-Lactate + NADH + H+ (R01446, EC 1.2.1.22). Catalysed by lactaldehyde dehydrogenase: Mefer_1317.
Nicotinamide-beta-riboside <=> Nicotinamide D-ribonucleotide. Nicotinamide D-ribonucleotide + H2O <=> Nicotinamide-beta-riboside + Orthophosphate (R02323, EC 3.1.3.5). Catalysed by 5'/3'-nucleotidase: Mefer_0802.
Nicotinamide D-ribonucleotide <=> NAD+. ATP + Nicotinamide D-ribonucleotide <=> Diphosphate + NAD+ (R00137, EC 2.7.7.1). Catalysed by nicotinamide-nucleotide adenylyltransferase: Mefer_0787.
Deoxyuridine <=> dUMP. dUMP + H2O <=> Deoxyuridine + Orthophosphate (R02102, EC 3.1.3.5). Catalysed by 5'/3'-nucleotidase: Mefer_0802.
beta-D-Fructose 6-phosphate <=> alpha-D-Glucose 6-phosphate. alpha-D-Glucose 6-phosphate <=> beta-D-Fructose 6-phosphate (R02740, EC 5.3.1.9). Catalysed by glucose-6-phosphate isomerase: Mefer_1516.
XTP <=> Xanthosine 5'-phosphate. XTP + H2O <=> Xanthosine 5'-phosphate + Diphosphate (R02720, EC 3.6.1.66). Catalysed by XTP/dITP diphosphohydrolase: Mefer_0455.
Reduced coenzyme F420 <=> Coenzyme F420. Coenzyme F420 + Hydrogen <=> Reduced coenzyme F420 (R03025, EC 1.12.98.1). Catalysed by coenzyme F420 hydrogenase subunit alpha: Mefer_1242; coenzyme F420 hydrogenase subunit beta: Mefer_0177, Mefer_1239; coenzyme F420 hydrogenase subunit delta: Mefer_0104, Mefer_1241; coenzyme F420 hydrogenase subunit gamma: Mefer_1240.
3'-AMP <=> Adenosine. 3'-AMP + H2O <=> Adenosine + Orthophosphate (R01562, EC 3.1.3.6). Catalysed by 5'/3'-nucleotidase: Mefer_0802.
3'-UMP <=> Uridine. 3'-UMP + H2O <=> Uridine + Orthophosphate (R01877, EC 3.1.3.6). Catalysed by 5'/3'-nucleotidase: Mefer_0802.
Carbamate <=> Carbamoyl phosphate. ATP + Carbamate <=> ADP + Carbamoyl phosphate (R01395, EC 6.3.5.5). Catalysed by carbamoyl-phosphate synthase large subunit: Mefer_0005, Mefer_0006; carbamoyl-phosphate synthase small subunit: Mefer_0635.
Hydrogen selenide <=> Selenophosphoric acid. ATP + Hydrogen selenide + H2O <=> AMP + Selenophosphoric acid + Orthophosphate (R03595, EC 2.7.9.3). Catalysed by selenide, water dikinase: Mefer_0826.
Selenophosphoric acid <=> L-Selenocysteinyl-tRNA(Sec). L-Seryl-tRNA(Sec) + Selenophosphoric acid <=> L-Selenocysteinyl-tRNA(Sec) + Orthophosphate (R08219, EC 2.9.1.1). Catalysed by L-seryl-tRNA(Ser) seleniumtransferase: Mefer_0198.
Selenophosphoric acid <=> L-Selenocysteinyl-tRNA(Sec). O-Phosphoseryl-tRNA(Sec) + Selenophosphoric acid + H2O <=> L-Selenocysteinyl-tRNA(Sec) + 2 Orthophosphate (R08224, EC 2.9.1.2). Catalysed by O-phospho-L-seryl-tRNASec:L-selenocysteinyl-tRNA synthase: Mefer_0221.
Glutaminyl-tRNA <=> L-Glutamyl-tRNA(Gln). Glutaminyl-tRNA + L-Glutamate + Orthophosphate + ADP <=> L-Glutamyl-tRNA(Gln) + L-Glutamine + ATP + H2O (R03905, EC 6.3.5.7). Catalysed by aspartyl-tRNA(Asn)/glutamyl-tRNA(Gln) amidotransferase subunit A: Mefer_1389; aspartyl-tRNA(Asn)/glutamyl-tRNA(Gln) amidotransferase subunit B: Mefer_0196; aspartyl-tRNA(Asn)/glutamyl-tRNA(Gln) amidotransferase subunit C: Mefer_0436; glutamyl-tRNA(Gln) amidotransferase subunit E: Mefer_1252; glutamyl-tRNA(Gln) amidotransferase subunit D: Mefer_1251.
3'-CMP <=> Cytidine. 3'-CMP + H2O <=> Cytidine + Orthophosphate (R02370, EC 3.1.3.6). Catalysed by 5'/3'-nucleotidase: Mefer_0802.
Selenohomocysteine <=> L-Selenomethionine. Selenohomocysteine + 5-Methyltetrahydropteroyltri-L-glutamate <=> L-Selenomethionine + Tetrahydropteroyltri-L-glutamate (R09365, EC 2.1.1.14). Catalysed by 5-methyltetrahydropteroyltriglutamate--homocysteine methyltransferase: Mefer_1219.
L-Selenomethionine <=> Selenomethionyl-tRNA(Met). ATP + L-Selenomethionine + tRNA(Met) <=> AMP + Diphosphate + Selenomethionyl-tRNA(Met) (R04773, EC 6.1.1.10). Catalysed by methionyl-tRNA synthetase: Mefer_0039.
Guanosine 3'-phosphate <=> Guanosine. Guanosine 3'-phosphate + H2O <=> Guanosine + Orthophosphate (R02148, EC 3.1.3.6). Catalysed by 5'/3'-nucleotidase: Mefer_0802.
Cobalt-precorrin 3 <=> Cobalt-precorrin 4. Cobalt-precorrin 3 + S-Adenosyl-L-methionine <=> Cobalt-precorrin 4 + S-Adenosyl-L-homocysteine (R05809, EC 2.1.1.131). Catalysed by precorrin-3B C17-methyltransferase / cobalt-factor III methyltransferase: Mefer_1178.
(S)-2-Aminobutanoate <=> 2-Oxobutanoate. (S)-2-Aminobutanoate + 2-Oxoglutarate <=> 2-Oxobutanoate + L-Glutamate (R10991, EC 2.6.1.42). Catalysed by branched-chain amino acid aminotransferase: Mefer_0910.

Other genes on the map
Mefer_0379: methyl coenzyme M reductase system, component A2 [K00400]
Mefer_0959: ABC transporter related [K00400]
Mefer_0580: plasma-membrane proton-efflux P-type ATPase [K01535; EC 7.1.2.1]
Mefer_0458: ATP synthase H subunit [K02107]
Mefer_0464: ATP synthase, A subunit [K02117; EC 7.1.2.2, 7.2.2.1]
Mefer_0465: ATP synthase, B subunit [K02118]
Mefer_0462: ATP synthase A1, C subunit [K02119]
Mefer_0213: V-type ATPase, D subunit [K02120]
Mefer_0461: H+transporting two-sector ATPase E subunit [K02121]
Mefer_0463: Vacuolar H+transporting two-sector ATPase F subunit [K02122]
Mefer_0459: V-type ATPase 116 kDa subunit [K02123]
Mefer_0460: H(+)-transporting two-sector ATPase [K02124]
Mefer_0513: glycosyl transferase family 9 [K02843; EC 2.4.99.24]
Mefer_0936: methyl-coenzyme M reductase I operon protein C [K03421]
Mefer_0817: methyl-coenzyme M reductase operon protein D [K03422]
Mefer_0935: methyl-coenzyme M reductase operon protein D [K03422]
Mefer_1458: LOR/SDH bifunctional protein conserved domain protein [K28013; EC 4.3.1.12]

Name of this pathway: Metabolic pathways - Methanocaldococcus fervens
KEGG pathway mfe01100

Modules complete in this genome
Lysine biosynthesis, DAP aminotransferase pathway, aspartate => lysine (M00527)
Valine/isoleucine biosynthesis, pyruvate => valine / 2-oxobutanoate => isoleucine (M00019)
Tryptophan biosynthesis, chorismate => tryptophan (M00023)
Coenzyme M biosynthesis (M00358)
Methanogenesis, acetate => methane (M00357)
C10-C20 isoprenoid biosynthesis, bacteria (M00364)
C10-C20 isoprenoid biosynthesis, archaea (M00365)
Ornithine biosynthesis, glutamate => ornithine (M00028)
Adenine ribonucleotide biosynthesis, IMP => ADP,ATP (M00049)
De novo pyrimidine biosynthesis, glutamine (+ PRPP) => UMP (M00051)
Pyrimidine ribonucleotide biosynthesis, UMP => UDP/UTP,CDP/CTP (M00052)
Polyamine biosynthesis, arginine => agmatine => putrescine => spermidine (M00133)
Glycolysis, core module involving three-carbon compounds (M00002)
PRPP biosynthesis, ribose-5P => PRPP (M00005)
Glycolysis (Embden-Meyerhof pathway), glucose => pyruvate (M00001)
Pentose phosphate pathway, non-oxidative phase, fructose-6P => ribose-5P (M00007)
Threonine biosynthesis, aspartate => homoserine => threonine (M00018)
F420 biosynthesis, archaea (M00378)
Isoleucine biosynthesis, pyruvate => 2-oxobutanoate (M00535)
Incomplete reductive citrate cycle, acetyl-CoA => oxoglutarate (M00620)
Acetyl-CoA pathway, CO2 => acetyl-CoA (M00422)
2-Oxocarboxylic acid chain extension, 2-oxoglutarate => 2-oxoadipate => 2-oxopimelate => 2-oxosuberate (M00608)
Methanogenesis, CO2 => methane (M00567)
V/A-type ATPase, prokaryotes (M00159)
Pentose phosphate pathway, archaea, fructose-6P => ribose-5P (M00580)
Leucine biosynthesis, 2-oxoisovalerate => 2-oxoisocaproate (M00432)
Pyruvate oxidation, pyruvate => acetyl-CoA (M00307)
C5 isoprenoid biosynthesis, mevalonate pathway, archaea (M00849)
Arginine biosynthesis, ornithine => arginine (M00844)
Molybdenum cofactor biosynthesis, GTP => molybdenum cofactor (M00880)
Pentose bisphosphate pathway (nucleoside degradation), archaea, nucleoside/NMP => 3-PGA/glycerone phosphate (M00968)
UDP-GlcNAc biosynthesis, prokaryotes, Fru-6P => UDP-GlcNAc (M00909)
Pyridoxal phosphate biosynthesis, R5P + glyceraldehyde-3P + glutamine => pyridoxal-P (M00916)
Methanofuran biosynthesis (M00935)
Thiamine biosynthesis, archaea, AIR (+ NAD+) => TMP/TPP (M00896)
Cobalamin biosynthesis, anaerobic, uroporphyrinogen III => sirohydrochlorin => cobyrinate a,c-diamide (M00924)
UDP-ManNAcA biosynthesis, UDP-GlcNAc => UDP-ManNAcA (M01014)

Related pathways
Glycolysis / Gluconeogenesis; Citrate cycle (TCA cycle); Pentose phosphate pathway; Pentose and glucuronate interconversions; Fructose and mannose metabolism; Galactose metabolism; Fatty acid degradation; Oxidative phosphorylation; Arginine biosynthesis; Purine metabolism; Pyrimidine metabolism; Alanine, aspartate and glutamate metabolism; Glycine, serine and threonine metabolism; Monobactam biosynthesis; Cysteine and methionine metabolism; Valine, leucine and isoleucine degradation; Valine, leucine and isoleucine biosynthesis; Lysine biosynthesis; Lysine degradation; Arginine and proline metabolism; Histidine metabolism; Tyrosine metabolism; Phenylalanine metabolism; Benzoate degradation; Tryptophan metabolism; Phenylalanine, tyrosine and tryptophan biosynthesis; Novobiocin biosynthesis; beta-Alanine metabolism; Selenocompound metabolism; D-Amino acid metabolism; Glutathione metabolism; Starch and sucrose metabolism; Amino sugar and nucleotide sugar metabolism; Streptomycin biosynthesis; Inositol phosphate metabolism; Glycerophospholipid metabolism; Pyruvate metabolism; Aminobenzoate degradation; Glyoxylate and dicarboxylate metabolism; Nitrotoluene degradation; Propanoate metabolism; Butanoate metabolism; C5-Branched dibasic acid metabolism; One carbon pool by folate; Methane metabolism; Carbon fixation by Calvin cycle; Other carbon fixation pathways; Thiamine metabolism; Riboflavin metabolism; Vitamin B6 metabolism; Nicotinate and nicotinamide metabolism; Pantothenate and CoA biosynthesis; Biotin metabolism; Lipoic acid metabolism; Folate biosynthesis; Porphyrin metabolism; Terpenoid backbone biosynthesis; Nitrogen metabolism; Sulfur metabolism; Biosynthesis of various plant secondary metabolites
